Lactobacillus helveticus strain Lh 12 (Tjmoutinho/Lactobacillus): Sphingolipid metabolism
Organism: Lactobacillus helveticus
4 reactions and 3 genes.
The model file names no subsystems; reactions are grouped by the subsystem or pathway that their identifiers have in BiGG, VMH, KEGG or MetaCyc, so a group may be only a fragment of its pathway.

1. beta-D-Galactosyl-1,4-beta-D-glucosylceramide galactohydrolase, EC 3.2.1.23
   H2O + LacCer <-> Galactose + Glucocerebroside  (cytosol)
   Genes: 1587__SBML_DOT!SBML_DOT__peg_._1954

2. beta-D-Galactosyl-1,4-beta-D-glucosylceramide galactohydrolase, EC 3.2.1.23
   H2O + LacCer <-> beta D-Galactose + Glucocerebroside  (cytosol)
   Genes: 1587__SBML_DOT!SBML_DOT__peg_._1954

3. Sphingomyelin cholinephosphohydrolase, EC 3.1.4.12
   H2O + Sphingomyelin <-> H+ + Ceramide + Phosphocholine  (cytosol)
   Genes: 1587__SBML_DOT!SBML_DOT__peg_._1190

4. Acylneuraminyl hydrolase, EC 3.2.1.18
   Neu5Ac + Cerebroside <-> H2O + GM4  (cytosol)
   Genes: 1587__SBML_DOT!SBML_DOT__peg_._1712

Genes: 1587__SBML_DOT!SBML_DOT__peg_._1954, 1587__SBML_DOT!SBML_DOT__peg_._1190, 1587__SBML_DOT!SBML_DOT__peg_._1712